One subsystem of 2807625.3 (emmamglass/PATHGENN), a genome-scale metabolic model of Staphylococcus sp. SM3655: 9 reactions and 13 genes.
The model file names no subsystems; reactions are grouped by the subsystem or pathway that their identifiers have in BiGG, VMH, KEGG or MetaCyc, so a group may be only a fragment of its pathway.
Identifiers like sam:MW1861 are KEGG genes, often of other species, which seem to stand in for this genome's matching genes.

1. 2,5-dioxopentanoate:NADP+ 5-oxidoreductase, EC 1.2.1.26, 1.2.1.3
   2,5-Dioxopentanoate + H2O + NADP <=> NADPH + 2-Oxoglutarate + 2 H+  (cytosol)
   Genes: sam:MW1861 or sam:MW2046 or sau:SA0162

2. D-Ribitol-5-phosphate:NADP+ 2-oxidoreductase, EC 1.1.1.137, 1.1.1.405
   Ribitol 5-phosphate + NADP <=> D-Ribulose5-phosphate + NADPH + H+  (cytosol)
   Genes: sam:MW0232 or sac:SACOL0237

3. ATP:D-ribulose 5-phosphotransferase, EC 2.7.1.16
   alpha-D-Ribulose + ATP <=> ADP + H+ + D-Ribulose5-phosphate  (cytosol)
   Genes: sam:MW0507

4. 2,3-cis-polyol(DPN) dehydrogenase (C3-5), EC 1.1.1.9
   Xylitol + NAD <=> D-Lyxulose + NADH + H+  (cytosol)
   Genes: sac:SACOL0235 or sam:MW0224

5. CTP:D-ribitol-5-phosphate cytidylyltransferase, EC 2.7.7.40
   CTP + Ribitol 5-phosphate <=> CDP-ribitol + PPi  (cytosol)
   Genes: sau:SA0241 or sau:SA0245

6. GALU, EC 2.7.7.9
   Glucose-1-phosphate + UTP <=> PPi + UDP-glucose  (cytosol)
   Genes: sam:MW2419

7. D-Altronate:NAD+ 3-oxidoreductase, EC 1.1.1.58
   D-Altronate + NAD <=> D-Tagaturonate + NADH + H+  (cytosol)
   Genes: sbu:SpiBuddy_3010

8. ATP:L-ribulose 5-phosphotransferase, EC 2.7.1.16
   L-Ribulose + ATP <=> L-ribulose-5-phosphate + ADP + H+  (cytosol)
   Genes: sam:MW0507

9. Ribulose Phosphate 3 Epimerase, EC 5.-.-.-, 5.1.3.1, 5.1.3.22
   L-ribulose-5-phosphate <=> L-Xylulose 5-phosphate  (cytosol)
   Genes: src:M271_39285

Subsystem: Pentose and glucuronate interconversions